A KEGG organism pathway
Organism: Streptomyces sp. WP-1 (Prokaryotes > Bacteria > Actinomycetota > Streptomyces)
Projected from a reference pathway through KEGG orthologs, so not all of it need apply to this organism.
Only part of this genome's gene assignments is listed here.

Reactions:
Pretetramid => 6-Methylpretetramide. S-Adenosyl-L-methionine + Pretetramid <=> S-Adenosyl-L-homocysteine + 6-Methylpretetramide (R09189, EC 2.1.1.-). Catalysed by C-methyltransferase: QHG49_19335.

This pathway is Biosynthesis of type II polyketide products - Streptomyces sp. WP-1.
KEGG pathway strw01057
Class: Metabolism > Metabolism of terpenoids and polyketides
